HOT1A3_Union_nogap_model_SEED_model (wosnat/HOT1A3-model): Anthocyanin biosynthesis
Organism: an organism or community that the file does not name
23 reactions and 7 genes.
The model file names no subsystems; reactions are grouped by the subsystem or pathway that their identifiers have in BiGG, VMH, KEGG or MetaCyc, so a group may be only a fragment of its pathway.

- UDP-glucose + Mirtillin ⇌ UDP + Delphinidin 3-O-sophoroside in the cytosol_0. rxn07669 (EC 2.4.1.-), encoded by ACZ81_RS19380.
- UDPglucuronate + Cyanidin-3-(6'-malonylglucoside) ⇌ UDP + Cyanidin-3-O-(6''-O-malonyl-2''-O-glucuronyl)glucoside in the cytosol_0. rxn07722 (EC 2.4.1.-), encoded by ACZ81_RS19380.
- Caffeoyl-CoA + Pelargonidin 3-glucoside → CoA + Pelargonidin 3-O-(6-caffeoyl-beta-D-glucoside) in the cytosol_0. rxn07663 (EC 2.3.1.-), encoded by ACZ81_RS10455 or ACZ81_RS05590 or ACZ81_RS05380 or ACZ81_RS04785 or ACZ81_RS13790 or ACZ81_RS13925.
- UDP-glucose + Pelargonidin 3-O-(6-caffeoyl-beta-D-glucoside) ⇌ UDP + Bisdemalonylsalvianin in the cytosol_0. rxn07665 (EC 2.4.1.-), encoded by ACZ81_RS19380.
- 4-Coumaroyl-CoA + Pelargonidin 3-glucoside → CoA + Pelargonidin 3-(6-p-coumaroyl)glucoside in the cytosol_0. rxn07717 (EC 2.3.1.-), encoded by ACZ81_RS13925 or ACZ81_RS04785 or ACZ81_RS13790 or ACZ81_RS05380 or ACZ81_RS05590 or ACZ81_RS10455.
- Malonyl-CoA + Delphinidin 3-O-(6-O-malonyl-beta-D-glucoside) → CoA + Delphinidin 3-O-3'',6''-O-dimalonylglucoside in the cytosol_0. rxn07676 (EC 2.3.1.-), encoded by ACZ81_RS10455 or ACZ81_RS05590 or ACZ81_RS04785 or ACZ81_RS13790 or ACZ81_RS05380 or ACZ81_RS13925.
- Malonyl-CoA + Monodemalonylsalvianin → CoA + Salvianin in the cytosol_0. rxn04615 (EC 2.3.1.-, 2.3.1.214), encoded by ACZ81_RS05590 or ACZ81_RS10455 or ACZ81_RS13925 or ACZ81_RS04785 or ACZ81_RS13790 or ACZ81_RS05380.
- UDP-glucose + Pelargonidin 3-glucoside ⇌ UDP + Pelargonin in the cytosol_0. rxn07664 (EC 2.4.1.-), encoded by ACZ81_RS19380.
- Caffeoyl-CoA + Pelargonin → CoA + Bisdemalonylsalvianin in the cytosol_0. rxn07666 (EC 2.3.1.-), encoded by ACZ81_RS04785 or ACZ81_RS13790 or ACZ81_RS05380 or ACZ81_RS13925 or ACZ81_RS10455 or ACZ81_RS05590.
- 4-Coumaroyl-CoA + Cyanidin 3-O-glucoside → CoA + Cyanidin 3-O-(6-O-p-coumaroyl)glucoside in the cytosol_0. rxn07111 (EC 2.3.1.-, 2.3.1.215), encoded by ACZ81_RS13925 or ACZ81_RS04785 or ACZ81_RS13790 or ACZ81_RS05380 or ACZ81_RS05590 or ACZ81_RS10455.
- 4-Coumaroyl-CoA + Mirtillin → CoA + Delphinidin 3-(6-p-coumaroyl)glucoside in the cytosol_0. rxn07719 (EC 2.3.1.-), encoded by ACZ81_RS10455 or ACZ81_RS05590 or ACZ81_RS05380 or ACZ81_RS04785 or ACZ81_RS13790 or ACZ81_RS13925.
- Malonyl-CoA + Cyanidin-3-(6'-malonylglucoside) → CoA + Cyanidin 3-O-3'',6''-O-dimalonylglucoside in the cytosol_0. rxn07675 (EC 2.3.1.-), encoded by ACZ81_RS05590 or ACZ81_RS10455 or ACZ81_RS13925 or ACZ81_RS13790 or ACZ81_RS04785 or ACZ81_RS05380.
- Malonyl-CoA + Pelargonidin 3-O-(6-O-malonyl-beta-D-glucoside) → CoA + Pelargonidin 3-O-3'',6''-O-dimalonylglucoside in the cytosol_0. rxn07674 (EC 2.3.1.-), encoded by ACZ81_RS10455 or ACZ81_RS05590 or ACZ81_RS05380 or ACZ81_RS04785 or ACZ81_RS13790 or ACZ81_RS13925.
- UDP-L-rhamnose + Pelargonidin 3-glucoside ⇌ UDP + Pelargonidin 3-O-rutinoside in the cytosol_0. rxn04617 (EC 2.4.1.-), encoded by ACZ81_RS19380.
- UDP-L-rhamnose + Cyanidin 3-O-glucoside ⇌ UDP + Cyanidin 3-O-rutinoside in the cytosol_0. rxn04633 (EC 2.4.1.-), encoded by ACZ81_RS19380.
- Caffeoyl-CoA + Mirtillin → CoA + Delphinidin 3-O-(6-caffeoyl-beta-D-glucoside) in the cytosol_0. rxn07716 (EC 2.3.1.-), encoded by ACZ81_RS10455 or ACZ81_RS05590 or ACZ81_RS04785 or ACZ81_RS13790 or ACZ81_RS05380 or ACZ81_RS13925.
- UDP-glucose + Pelargonidin 3-glucoside ⇌ UDP + Pelargonidin 3-O-sophoroside in the cytosol_0. rxn07667 (EC 2.4.1.-, 2.4.1.297), encoded by ACZ81_RS19380.
- Caffeoyl-CoA + Cyanidin 3-O-glucoside → CoA + Cyanidin 3-(6-p-caffeoyl)glucoside in the cytosol_0. rxn07718 (EC 2.3.1.-, 2.3.1.215), encoded by ACZ81_RS05380 or ACZ81_RS13790 or ACZ81_RS04785 or ACZ81_RS13925 or ACZ81_RS10455 or ACZ81_RS05590.
- UDP-glucose + Mirtillin ⇌ UDP + Delphin in the cytosol_0. rxn07701 (EC 2.4.1.-), encoded by ACZ81_RS19380.
- UDP-L-rhamnose + Mirtillin ⇌ UDP + Tulipanin in the cytosol_0. rxn07693 (EC 2.4.1.-), encoded by ACZ81_RS19380.
- UDP-glucose + Cyanidin 3-O-glucoside ⇌ UDP + Cyanidin 3-O-sophoroside in the cytosol_0. rxn07668 (EC 2.4.1.-), encoded by ACZ81_RS19380.
- UDP-glucose + Cyanidin 3-O-glucoside ⇌ UDP + Cyanin in the cytosol_0. rxn07113 (EC 2.4.1.-, 2.4.1.298), encoded by ACZ81_RS19380.
- 4-Coumaroyl-CoA + Cyanin → CoA + Shisonin in the cytosol_0. rxn07112 (EC 2.3.1.-), encoded by ACZ81_RS10455 or ACZ81_RS05590 or ACZ81_RS05380 or ACZ81_RS13790 or ACZ81_RS04785 or ACZ81_RS13925.